One subsystem of KBase model GCF_000954135.1, a genome-scale metabolic model of Ralstonia mannitolilytica: 6 reactions and 20 genes.
The model file names no subsystems; reactions are grouped by the subsystem or pathway that their identifiers have in BiGG, VMH, KEGG or MetaCyc, so a group may be only a fragment of its pathway.

1. 3-Oxopropanoate:NAD+ oxidoreductase (decarboxylating, CoA-acetylating), EC 1.2.1.18, 1.2.1.27
   NAD + CoA + 3-Oxopropanoate <-> NADH + CO2 + Acetyl-CoA  (cytosol)
   Genes: TK49_RS20305 and TK49_RS22020
   KEGG R00705

2. L-Alanine:3-oxopropanoate aminotransferase, EC 2.6.1.18
   L-Alanine + 3-Oxopropanoate <-> Pyruvate + beta-Alanine  (cytosol)
   Genes: aptA [TK49_RS22015]
   KEGG R00907

3. 3-aminopropanal:NAD+ oxidoreductase, EC 1.2.1.-, 1.2.1.19, 1.2.1.3
   NADH + 2 H+ + beta-Alanine <-> H2O + NAD + 3-Aminopropanal  (cytosol)
   Genes: TK49_RS15030 and TK49_RS17085 and TK49_RS02960 and TK49_RS12875 and exaC [TK49_RS14890]
   KEGG R00904

4. (R)-Pantoate:beta-alanine ligase (AMP-forming), EC 6.3.2.1
   ATP + beta-Alanine + Pantoate -> PPi + AMP + 2 H+ + PAN  (cytosol)
   Genes: panC [TK49_RS15230]
   KEGG R02473

5. 3-Hydroxypropionyl-CoA hydro-lyase, EC 4.2.1.116, 4.2.1.17
   3-Hydroxypropanoyl-CoA <-> H2O + Acrylyl-CoA  (cytosol)
   Genes: TK49_RS19825 and TK49_RS04560 and TK49_RS10325 and TK49_RS05450 and TK49_RS17290 and TK49_RS10625 and TK49_RS05435 and TK49_RS19410 and TK49_RS11410 and TK49_RS17760
   KEGG R03045

6. L-aspartate 1-carboxy-lyase (beta-alanine-forming), EC 4.1.1.11, 4.1.1.15
   L-Aspartate + H+ -> CO2 + beta-Alanine  (cytosol)
   Genes: panD [TK49_RS05920]
   KEGG R00489

Subsystem: beta-Alanine metabolism